# De Novo Triacylglycerol Biosynthesis TG(18:2(9Z,12Z)/18:3(6Z,9Z,12Z)/22:4(7Z,10Z,13Z,16Z)) (SMP0024297, PW025172)

Organism: Homo sapiens
Category: Metabolite Pathway / Metabolic

## Summary
A triglyceride (TG, triacylglycerol, TAG, or triacylglyceride) is an ester derived from glycerol and three fatty acids. Triglycerides are the main constituents of body fat in humans and other animals, as well as vegetable fat. They are also present in the blood to enable the bidirectional transference of adipose fat and blood glucose from the liver, and are a major component of human skin oils. (Wikipedia) De novo biosynthesis of triglycerides is also known as the phosphatidic acid pathway, and it is mainly associated with the liver and adipose tissue. All membrane-localized enzymes are coloured dark green in the image. First, dihydroxyacetone phosphate (or glycerone phosphate) from glycolysis is used by the cytosolic enzyme glycerol-3-phosphate dehydrogenase [NAD(+)] to synthesize sn-glycerol 3-phosphate. Second, the mitochondrial outer membrane enzyme glycerol-3-phosphate acyltransferase esterifies an acyl-group to the sn-1 position of sn-glycerol 3-phosphate to form 1-acyl-sn-glycerol 3-phosphate (lysophosphatidic acid or LPA). The next three steps are localized to the endoplasmic reticulum membrane. The enzyme 1-acyl-sn-glycerol-3-phosphate acyltransferase converts LPA into phosphatidic acid (1,2-diacyl-sn-glycerol 3-phosphate) by esterifying an acyl-group to the sn-2 position of the glycerol backbone. Next, magnesium-dependent phosphatidate phosphatase catalyzes the conversion of phosphatidic acid into diacylglycerol. Last, the enzyme diacylglycerol O-acyltransferase synthesizes triacylglycerol from diacylglycerol and a fatty acyl-CoA.

## Proteins
Glycerol-3-phosphate acyltransferase 1, mitochondrial (GPAM, Q9HCL2); Glycerol-3-phosphate dehydrogenase [NAD(+)], cytoplasmic (GPD1, P21695); 1-acyl-sn-glycerol-3-phosphate acyltransferase alpha (AGPAT1, Q99943); Diacylglycerol O-acyltransferase 1 (DGAT1, O75907); Phosphatidate phosphatase LPIN1 (LPIN1, Q14693)

## Metabolites
Adrenoyl-CoA; Coenzyme A; DG(18:2(9Z,12Z)/18:3(6Z,9Z,12Z)/0:0); Dihydroxyacetone phosphate; Glycerol 3-phosphate; Hydrogen Ion; LPA(18:2(9Z,12Z)/0:0); Linoleoyl-CoA; NAD; NADH; PA(18:2(9Z,12Z)/18:3(6Z,9Z,12Z)); Phosphate; TG(18:2(9Z,12Z)/18:3(6Z,9Z,12Z)/22:4(7Z,10Z,13Z,16Z)); Water; gamma-Linolenoyl-CoA

## Reactions
1. NADH + Dihydroxyacetone phosphate + Hydrogen Ion => NAD + Glycerol 3-phosphate; catalysed by Glycerol-3-phosphate dehydrogenase [NAD(+)], cytoplasmic (GPD1)
2. Linoleoyl-CoA + Glycerol 3-phosphate => Coenzyme A + LPA(18:2(9Z,12Z)/0:0); catalysed by Glycerol-3-phosphate acyltransferase 1, mitochondrial (GPAM)
3. LPA(18:2(9Z,12Z)/0:0) + gamma-Linolenoyl-CoA => Coenzyme A + PA(18:2(9Z,12Z)/18:3(6Z,9Z,12Z)); catalysed by 1-acyl-sn-glycerol-3-phosphate acyltransferase alpha (AGPAT1)
4. PA(18:2(9Z,12Z)/18:3(6Z,9Z,12Z)) + Water => DG(18:2(9Z,12Z)/18:3(6Z,9Z,12Z)/0:0) + Phosphate; catalysed by Phosphatidate phosphatase LPIN1 (LPIN1)
5. DG(18:2(9Z,12Z)/18:3(6Z,9Z,12Z)/0:0) + Adrenoyl-CoA => Coenzyme A + TG(18:2(9Z,12Z)/18:3(6Z,9Z,12Z)/22:4(7Z,10Z,13Z,16Z)); catalysed by Diacylglycerol O-acyltransferase 1 (DGAT1)

## Linked pathways
Glycolysis via Dihydroxyacetone phosphate

## References
PMID 18238778, PMID 21873652, PMID 16214399, PMID 8944226, PMID 24549054, PMID 7772607, PMID 14702039, PMID 17974005